One subsystem of AGORA2 Escherichia coli EC1863, a genome-scale metabolic model of Escherichia coli EC1863, version 2.01: 6 reactions and 10 genes.

reaction | equation | compartment | EC | gene rule | PMID
GTP:alpha-D-glucose-1-phosphate guanylyltransferase | D-Glucose 1-phosphate + GTP + proton => GDP-glucose + Diphosphate | cytosol | - | ECEC1863_RS20900 or WP_000011613.1 | -
CDP-3,6-dideoxy-D-glucose 2-epimerase | CDP-3,6-dideoxy-D-glucose <=> CDP-3,6-dideoxy-D-mannose | cytosol | - | ECEC1863_RS04320 | -
ADP:glucose-1-phosphate adenylyltransferase | ADP + D-Glucose 1-phosphate + proton <=> ADP alpha-D-glucoside(2-) + hydrogenphosphate | cytosol | - | WP_001090366.1 | -
Glucose-1-Phosphate Thymidylyltransferase | dTTP + D-Glucose 1-phosphate + proton => dTDP-glucose(2-) + Diphosphate | cytosol | 2.7.7.24 | ECEC1863_RS04305 or WP_000676061.1 | -
DTDPglucose 4, 6-Dehydratase | dTDP-glucose(2-) => dTDP-4-dehydro-6-deoxy-alpha-D-glucose(2-) + Water | cytosol | 4.2.1.46 | ECEC1863_RS04310 or WP_001226597.1 | -
ATP:D-ribose-5-phosphate 1-phosphotransferase | ATP + alpha-D-Ribose 5-phosphate <=> ADP + proton + D-Ribose 1,5-bisphosphate | cytosol | - | ECEC1863_RS18120 or WP_000068079.1 | -

Genes: ECEC1863_RS20900, WP_000011613.1, ECEC1863_RS04320, WP_001090366.1, ECEC1863_RS04305, WP_000676061.1, ECEC1863_RS18120, WP_000068079.1, ECEC1863_RS04310, WP_001226597.1

Subsystem: Nucleotide sugar metabolism